Pool reactions in Homo sapiens
Subsystem of ecModel (SysBioChalmers/EnzymeConstrained_humanModels), a genome-scale metabolic model of Homo sapiens. It holds 30 reactions and 12 genes.

1. HMR_0545
   0.0001 (10Z)-heptadecenoyl-CoA + 0.0001 (11Z)-docosenoyl-CoA + 0.0001 (11Z)-eicosenoyl-CoA + 0.0001 (11Z,14Z)-eicosadienoyl-CoA + 0.0001 (11Z,14Z,17Z)-eicosatrienoyl-CoA + 0.0001 (13Z)-docosenoyl-CoA + 0.0001 (13Z)-eicosenoyl-CoA + 0.0001 (13Z)-octadecenoyl-CoA + 0.0001 (13Z,16Z)-docosadienoyl-CoA + 0.0001 (15Z)-tetracosenoyl-CoA + 0.0008 (4Z,7Z,10Z,13Z,16Z)-docosapentaenoyl-CoA + 0.0268 (4Z,7Z,10Z,13Z,16Z,19Z)-docosahexaenoyl-CoA + 0.0001 (5Z,8Z,11Z)-eicosatrienoyl-CoA + 0.0068 (5Z,8Z,11Z,14Z,17Z)-eicosapentaenoyl-CoA + 0.0001 (6Z,9Z)-octadecadienoyl-CoA + 0.0024 (6Z,9Z,12Z,15Z)-octadecatetraenoyl-CoA + 0.0001 (6Z,9Z,12Z,15Z,18Z)-tetracosapentaenoyl-CoA + 0.0001 (6Z,9Z,12Z,15Z,18Z,21Z)-tetracosahexaenoyl-CoA + 0.0001 (7Z)-octadecenoyl-CoA + 0.0001 (7Z)-tetradecenoyl-CoA + 0.0008 (7Z,10Z,13Z,16Z)-docosatetraenoyl-CoA + 0.0053 (7Z,10Z,13Z,16Z,19Z)-docosapentaenoyl-CoA + 0.0001 (8Z,11Z)-eicosadienoyl-CoA + 0.0001 (8Z,11Z,14Z,17Z)-eicosatetraenoyl-CoA + 0.0001 (9E)-octadecenoyl-CoA + 0.0001 (9E)-tetradecenoyl-CoA + 0.0001 (9Z,12Z,15Z,18Z)-tetracosatetraenoyl-CoA + 0.0001 (9Z,12Z,15Z,18Z,21Z)-tetracosapentaenoyl-CoA + 0.0001 10,13,16,19-docosatetraenoyl-CoA + 0.0001 10,13,16-docosatrienoyl-CoA + 0.0001 12,15,18,21-tetracosatetraenoyl-CoA + 0.0001 13,16,19-docosatrienoyl-CoA + 0.0001 5-tetradecenoyl-CoA + 0.0288 7-hexadecenoyl-CoA + 0.0001 9-eicosenoyl-CoA + 0.0001 9-heptadecenoyl-CoA + 0.0544 arachidonyl-CoA + 0.0241 cis-vaccenoyl-CoA + 0.0091 dihomo-gamma-linolenoyl-CoA + 0.0001 docosanoyl-CoA + 0.0001 eicosanoyl-CoA + 0.0048 gamma-linolenoyl-CoA + 0.0001 heneicosanoyl-CoA + 0.0001 heptadecanoyl-CoA + 0.0001 hexacosanoyl-CoA + 0.0001 hexacosenoyl-CoA + 0.0001 lauroyl-CoA + 0.0031 linolenoyl-CoA + 0.16 linoleoyl-CoA + 0.0174 myristoyl-CoA + 0.0001 nonadecanoyl-CoA + 0.2632 oleoyl-CoA + 0.0001 palmitoleoyl-CoA + 0.27 palmitoyl-CoA + 0.0001 pentadecanoyl-CoA + 0.118 stearoyl-CoA + 0.0001 tetracosanoyl-CoA + 0.0001 tricosanoyl-CoA + 0.0001 tridecanoyl-CoA → acyl-CoA-CL pool  (cytosol)

2. HMR_0546
   0.0001 (10Z)-heptadecenoyl-CoA + 0.0001 (11Z)-docosenoyl-CoA + 0.0001 (11Z)-eicosenoyl-CoA + 0.0001 (11Z,14Z)-eicosadienoyl-CoA + 0.0001 (11Z,14Z,17Z)-eicosatrienoyl-CoA + 0.0001 (13Z)-docosenoyl-CoA + 0.0001 (13Z)-eicosenoyl-CoA + 0.0001 (13Z)-octadecenoyl-CoA + 0.0001 (13Z,16Z)-docosadienoyl-CoA + 0.0001 (15Z)-tetracosenoyl-CoA + 0.0016 (4Z,7Z,10Z,13Z,16Z)-docosapentaenoyl-CoA + 0.0081 (4Z,7Z,10Z,13Z,16Z,19Z)-docosahexaenoyl-CoA + 0.0001 (5Z,8Z,11Z)-eicosatrienoyl-CoA + 0.0003 (5Z,8Z,11Z,14Z,17Z)-eicosapentaenoyl-CoA + 0.0001 (6Z,9Z)-octadecadienoyl-CoA + 0.0025 (6Z,9Z,12Z,15Z)-octadecatetraenoyl-CoA + 0.0001 (6Z,9Z,12Z,15Z,18Z)-tetracosapentaenoyl-CoA + 0.0001 (6Z,9Z,12Z,15Z,18Z,21Z)-tetracosahexaenoyl-CoA + 0.0001 (7Z)-octadecenoyl-CoA + 0.0001 (7Z)-tetradecenoyl-CoA + 0.0032 (7Z,10Z,13Z,16Z)-docosatetraenoyl-CoA + 0.0018 (7Z,10Z,13Z,16Z,19Z)-docosapentaenoyl-CoA + 0.0001 (8Z,11Z)-eicosadienoyl-CoA + 0.0001 (8Z,11Z,14Z,17Z)-eicosatetraenoyl-CoA + 0.0001 (9E)-octadecenoyl-CoA + 0.0001 (9E)-tetradecenoyl-CoA + 0.0001 (9Z,12Z,15Z,18Z)-tetracosatetraenoyl-CoA + 0.0001 (9Z,12Z,15Z,18Z,21Z)-tetracosapentaenoyl-CoA + 0.0001 10,13,16,19-docosatetraenoyl-CoA + 0.0001 10,13,16-docosatrienoyl-CoA + 0.0001 12,15,18,21-tetracosatetraenoyl-CoA + 0.0001 13,16,19-docosatrienoyl-CoA + 0.0001 5-tetradecenoyl-CoA + 0.0229 7-hexadecenoyl-CoA + 0.0001 9-eicosenoyl-CoA + 0.0001 9-heptadecenoyl-CoA + 0.0521 arachidonyl-CoA + 0.0217 cis-vaccenoyl-CoA + 0.0023 dihomo-gamma-linolenoyl-CoA + 0.0001 docosanoyl-CoA + 0.0001 eicosanoyl-CoA + 0.003 gamma-linolenoyl-CoA + 0.0001 heneicosanoyl-CoA + 0.0001 heptadecanoyl-CoA + 0.0001 hexacosanoyl-CoA + 0.0001 hexacosenoyl-CoA + 0.0001 lauroyl-CoA + 0.0119 linolenoyl-CoA + 0.281 linoleoyl-CoA + 0.0024 myristoyl-CoA + 0.0001 nonadecanoyl-CoA + 0.4226 oleoyl-CoA + 0.0001 palmitoleoyl-CoA + 0.12 palmitoyl-CoA + 0.0001 pentadecanoyl-CoA + 0.0384 stearoyl-CoA + 0.0001 tetracosanoyl-CoA + 0.0001 tricosanoyl-CoA + 0.0001 tridecanoyl-CoA → acyl-CoA-LD-TG2 pool  (cytosol)

3. HMR_0547
   0.0001 (10Z)-heptadecenoyl-CoA + 0.0001 (11Z)-docosenoyl-CoA + 0.0001 (11Z)-eicosenoyl-CoA + 0.0001 (11Z,14Z)-eicosadienoyl-CoA + 0.0001 (11Z,14Z,17Z)-eicosatrienoyl-CoA + 0.0001 (13Z)-docosenoyl-CoA + 0.0001 (13Z)-eicosenoyl-CoA + 0.0001 (13Z)-octadecenoyl-CoA + 0.0001 (13Z,16Z)-docosadienoyl-CoA + 0.0001 (15Z)-tetracosenoyl-CoA + 0.0011 (4Z,7Z,10Z,13Z,16Z)-docosapentaenoyl-CoA + 0.0221 (4Z,7Z,10Z,13Z,16Z,19Z)-docosahexaenoyl-CoA + 0.0001 (5Z,8Z,11Z)-eicosatrienoyl-CoA + 0.0035 (5Z,8Z,11Z,14Z,17Z)-eicosapentaenoyl-CoA + 0.0001 (6Z,9Z)-octadecadienoyl-CoA + 0.0026 (6Z,9Z,12Z,15Z)-octadecatetraenoyl-CoA + 0.0001 (6Z,9Z,12Z,15Z,18Z)-tetracosapentaenoyl-CoA + 0.0001 (6Z,9Z,12Z,15Z,18Z,21Z)-tetracosahexaenoyl-CoA + 0.0001 (7Z)-octadecenoyl-CoA + 0.0001 (7Z)-tetradecenoyl-CoA + 0.0022 (7Z,10Z,13Z,16Z)-docosatetraenoyl-CoA + 0.0038 (7Z,10Z,13Z,16Z,19Z)-docosapentaenoyl-CoA + 0.0001 (8Z,11Z)-eicosadienoyl-CoA + 0.0001 (8Z,11Z,14Z,17Z)-eicosatetraenoyl-CoA + 0.0001 (9E)-octadecenoyl-CoA + 0.0001 (9E)-tetradecenoyl-CoA + 0.0001 (9Z,12Z,15Z,18Z)-tetracosatetraenoyl-CoA + 0.0001 (9Z,12Z,15Z,18Z,21Z)-tetracosapentaenoyl-CoA + 0.0001 10,13,16,19-docosatetraenoyl-CoA + 0.0001 10,13,16-docosatrienoyl-CoA + 0.0001 12,15,18,21-tetracosatetraenoyl-CoA + 0.0001 13,16,19-docosatrienoyl-CoA + 0.0001 5-tetradecenoyl-CoA + 0.014 7-hexadecenoyl-CoA + 0.0001 9-eicosenoyl-CoA + 0.0001 9-heptadecenoyl-CoA + 0.0264 arachidonyl-CoA + 0.0194 cis-vaccenoyl-CoA + 0.0141 dihomo-gamma-linolenoyl-CoA + 0.0001 docosanoyl-CoA + 0.0001 eicosanoyl-CoA + 0.0081 gamma-linolenoyl-CoA + 0.0001 heneicosanoyl-CoA + 0.0001 heptadecanoyl-CoA + 0.0001 hexacosanoyl-CoA + 0.0001 hexacosenoyl-CoA + 0.0001 lauroyl-CoA + 0.0023 linolenoyl-CoA + 0.278 linoleoyl-CoA + 0.003 myristoyl-CoA + 0.0001 nonadecanoyl-CoA + 0.4519 oleoyl-CoA + 0.0001 palmitoleoyl-CoA + 0.0849 palmitoyl-CoA + 0.0001 pentadecanoyl-CoA + 0.0584 stearoyl-CoA + 0.0001 tetracosanoyl-CoA + 0.0001 tricosanoyl-CoA + 0.0001 tridecanoyl-CoA → acyl-CoA-LD-TG3 pool  (cytosol)

4. HMR_0548
   0.0005 (10Z)-heptadecenoyl-CoA + 0.0005 (11Z)-docosenoyl-CoA + 0.0005 (11Z)-eicosenoyl-CoA + 0.0005 (11Z,14Z)-eicosadienoyl-CoA + 0.0005 (11Z,14Z,17Z)-eicosatrienoyl-CoA + 0.0005 (13Z)-docosenoyl-CoA + 0.0005 (13Z)-eicosenoyl-CoA + 0.0005 (13Z)-octadecenoyl-CoA + 0.0005 (13Z,16Z)-docosadienoyl-CoA + 0.0005 (15Z)-tetracosenoyl-CoA + 0.0039 (4Z,7Z,10Z,13Z,16Z)-docosapentaenoyl-CoA + 0.0252 (4Z,7Z,10Z,13Z,16Z,19Z)-docosahexaenoyl-CoA + 0.0005 (5Z,8Z,11Z)-eicosatrienoyl-CoA + 0.0109 (5Z,8Z,11Z,14Z,17Z)-eicosapentaenoyl-CoA + 0.0005 (6Z,9Z)-octadecadienoyl-CoA + 0.0026 (6Z,9Z,12Z,15Z)-octadecatetraenoyl-CoA + 0.0005 (6Z,9Z,12Z,15Z,18Z)-tetracosapentaenoyl-CoA + 0.0005 (6Z,9Z,12Z,15Z,18Z,21Z)-tetracosahexaenoyl-CoA + 0.0005 (7Z)-octadecenoyl-CoA + 0.0005 (7Z)-tetradecenoyl-CoA + 0.0011 (7Z,10Z,13Z,16Z)-docosatetraenoyl-CoA + 0.0056 (7Z,10Z,13Z,16Z,19Z)-docosapentaenoyl-CoA + 0.0005 (8Z,11Z)-eicosadienoyl-CoA + 0.0178 (8Z,11Z,14Z,17Z)-eicosatetraenoyl-CoA + 0.0005 (9E)-octadecenoyl-CoA + 0.0005 (9E)-tetradecenoyl-CoA + 0.0005 (9Z,12Z,15Z,18Z)-tetracosatetraenoyl-CoA + 0.0005 (9Z,12Z,15Z,18Z,21Z)-tetracosapentaenoyl-CoA + 0.0005 10,13,16,19-docosatetraenoyl-CoA + 0.0005 10,13,16-docosatrienoyl-CoA + 0.0005 12,15,18,21-tetracosatetraenoyl-CoA + 0.0005 13,16,19-docosatrienoyl-CoA + 0.0005 5-tetradecenoyl-CoA + 0.0105 7-hexadecenoyl-CoA + 0.0005 9-eicosenoyl-CoA + 0.0005 9-heptadecenoyl-CoA + 0.0709 arachidonyl-CoA + 0.0271 cis-vaccenoyl-CoA + 0.0228 dihomo-gamma-linolenoyl-CoA + 0.0005 docosanoyl-CoA + 0.0005 eicosanoyl-CoA + 0.0036 gamma-linolenoyl-CoA + 0.0005 heneicosanoyl-CoA + 0.0005 heptadecanoyl-CoA + 0.0005 hexacosanoyl-CoA + 0.0005 hexacosenoyl-CoA + 0.0005 lauroyl-CoA + 0.0047 linolenoyl-CoA + 0.2479 linoleoyl-CoA + 0.0054 myristoyl-CoA + 0.0005 nonadecanoyl-CoA + 0.1143 oleoyl-CoA + 0.0005 palmitoleoyl-CoA + 0.2781 palmitoyl-CoA + 0.0005 pentadecanoyl-CoA + 0.1271 stearoyl-CoA + 0.0005 tetracosanoyl-CoA + 0.0005 tricosanoyl-CoA + 0.0005 tridecanoyl-CoA → acyl-CoA-LD-PC pool  (cytosol)

5. HMR_0549
   0.0005 (10Z)-heptadecenoyl-CoA + 0.0005 (11Z)-docosenoyl-CoA + 0.0005 (11Z)-eicosenoyl-CoA + 0.0005 (11Z,14Z)-eicosadienoyl-CoA + 0.0005 (11Z,14Z,17Z)-eicosatrienoyl-CoA + 0.0005 (13Z)-docosenoyl-CoA + 0.0005 (13Z)-eicosenoyl-CoA + 0.0005 (13Z)-octadecenoyl-CoA + 0.0005 (13Z,16Z)-docosadienoyl-CoA + 0.0005 (15Z)-tetracosenoyl-CoA + 0.0052 (4Z,7Z,10Z,13Z,16Z)-docosapentaenoyl-CoA + 0.0459 (4Z,7Z,10Z,13Z,16Z,19Z)-docosahexaenoyl-CoA + 0.0005 (5Z,8Z,11Z)-eicosatrienoyl-CoA + 0.0221 (5Z,8Z,11Z,14Z,17Z)-eicosapentaenoyl-CoA + 0.0005 (6Z,9Z)-octadecadienoyl-CoA + 0.0025 (6Z,9Z,12Z,15Z)-octadecatetraenoyl-CoA + 0.0005 (6Z,9Z,12Z,15Z,18Z)-tetracosapentaenoyl-CoA + 0.0005 (6Z,9Z,12Z,15Z,18Z,21Z)-tetracosahexaenoyl-CoA + 0.0005 (7Z)-octadecenoyl-CoA + 0.0005 (7Z)-tetradecenoyl-CoA + 0.0007 (7Z,10Z,13Z,16Z)-docosatetraenoyl-CoA + 0.0067 (7Z,10Z,13Z,16Z,19Z)-docosapentaenoyl-CoA + 0.0005 (8Z,11Z)-eicosadienoyl-CoA + 0.0163 (8Z,11Z,14Z,17Z)-eicosatetraenoyl-CoA + 0.0005 (9E)-octadecenoyl-CoA + 0.0005 (9E)-tetradecenoyl-CoA + 0.0005 (9Z,12Z,15Z,18Z)-tetracosatetraenoyl-CoA + 0.0005 (9Z,12Z,15Z,18Z,21Z)-tetracosapentaenoyl-CoA + 0.0005 10,13,16,19-docosatetraenoyl-CoA + 0.0005 10,13,16-docosatrienoyl-CoA + 0.0005 12,15,18,21-tetracosatetraenoyl-CoA + 0.0005 13,16,19-docosatrienoyl-CoA + 0.0005 5-tetradecenoyl-CoA + 0.0327 7-hexadecenoyl-CoA + 0.0005 9-eicosenoyl-CoA + 0.0005 9-heptadecenoyl-CoA + 0.2125 arachidonyl-CoA + 0.0285 cis-vaccenoyl-CoA + 0.0411 dihomo-gamma-linolenoyl-CoA + 0.0005 docosanoyl-CoA + 0.0005 eicosanoyl-CoA + 0.0011 gamma-linolenoyl-CoA + 0.0005 heneicosanoyl-CoA + 0.0005 heptadecanoyl-CoA + 0.0005 hexacosanoyl-CoA + 0.0005 hexacosenoyl-CoA + 0.0005 lauroyl-CoA + 0.0166 linolenoyl-CoA + 0.1312 linoleoyl-CoA + 0.0319 myristoyl-CoA + 0.0005 nonadecanoyl-CoA + 0.0619 oleoyl-CoA + 0.0005 palmitoleoyl-CoA + 0.1243 palmitoyl-CoA + 0.0005 pentadecanoyl-CoA + 0.1983 stearoyl-CoA + 0.0005 tetracosanoyl-CoA + 0.0005 tricosanoyl-CoA + 0.0005 tridecanoyl-CoA → acyl-CoA-LD-PE pool  (cytosol)

6. HMR_0550
   0.0005 (10Z)-heptadecenoyl-CoA + 0.0005 (11Z)-docosenoyl-CoA + 0.0005 (11Z)-eicosenoyl-CoA + 0.0005 (11Z,14Z)-eicosadienoyl-CoA + 0.0005 (11Z,14Z,17Z)-eicosatrienoyl-CoA + 0.0005 (13Z)-docosenoyl-CoA + 0.0005 (13Z)-eicosenoyl-CoA + 0.0005 (13Z)-octadecenoyl-CoA + 0.0005 (13Z,16Z)-docosadienoyl-CoA + 0.0005 (15Z)-tetracosenoyl-CoA + 0.0055 (4Z,7Z,10Z,13Z,16Z)-docosapentaenoyl-CoA + 0.0931 (4Z,7Z,10Z,13Z,16Z,19Z)-docosahexaenoyl-CoA + 0.0005 (5Z,8Z,11Z)-eicosatrienoyl-CoA + 0.0286 (5Z,8Z,11Z,14Z,17Z)-eicosapentaenoyl-CoA + 0.0005 (6Z,9Z)-octadecadienoyl-CoA + 0.0025 (6Z,9Z,12Z,15Z)-octadecatetraenoyl-CoA + 0.0005 (6Z,9Z,12Z,15Z,18Z)-tetracosapentaenoyl-CoA + 0.0005 (6Z,9Z,12Z,15Z,18Z,21Z)-tetracosahexaenoyl-CoA + 0.0005 (7Z)-octadecenoyl-CoA + 0.0005 (7Z)-tetradecenoyl-CoA + 0.0043 (7Z,10Z,13Z,16Z)-docosatetraenoyl-CoA + 0.0329 (7Z,10Z,13Z,16Z,19Z)-docosapentaenoyl-CoA + 0.0005 (8Z,11Z)-eicosadienoyl-CoA + 0.0174 (8Z,11Z,14Z,17Z)-eicosatetraenoyl-CoA + 0.0005 (9E)-octadecenoyl-CoA + 0.0005 (9E)-tetradecenoyl-CoA + 0.0005 (9Z,12Z,15Z,18Z)-tetracosatetraenoyl-CoA + 0.0005 (9Z,12Z,15Z,18Z,21Z)-tetracosapentaenoyl-CoA + 0.0005 10,13,16,19-docosatetraenoyl-CoA + 0.0005 10,13,16-docosatrienoyl-CoA + 0.0005 12,15,18,21-tetracosatetraenoyl-CoA + 0.0005 13,16,19-docosatrienoyl-CoA + 0.0005 5-tetradecenoyl-CoA + 0.0058 7-hexadecenoyl-CoA + 0.0005 9-eicosenoyl-CoA + 0.0005 9-heptadecenoyl-CoA + 0.2005 arachidonyl-CoA + 0.0131 cis-vaccenoyl-CoA + 0.0089 dihomo-gamma-linolenoyl-CoA + 0.0005 docosanoyl-CoA + 0.0005 eicosanoyl-CoA + 0.0011 gamma-linolenoyl-CoA + 0.0005 heneicosanoyl-CoA + 0.0005 heptadecanoyl-CoA + 0.0005 hexacosanoyl-CoA + 0.0005 hexacosenoyl-CoA + 0.0005 lauroyl-CoA + 0.0035 linolenoyl-CoA + 0.0177 linoleoyl-CoA + 0.0055 myristoyl-CoA + 0.0005 nonadecanoyl-CoA + 0.0323 oleoyl-CoA + 0.0005 palmitoleoyl-CoA + 0.0337 palmitoyl-CoA + 0.0005 pentadecanoyl-CoA + 0.4731 stearoyl-CoA + 0.0005 tetracosanoyl-CoA + 0.0005 tricosanoyl-CoA + 0.0005 tridecanoyl-CoA → acyl-CoA-LD-PS pool  (cytosol)

7. HMR_0551
   0.0005 (10Z)-heptadecenoyl-CoA + 0.0005 (11Z)-docosenoyl-CoA + 0.0005 (11Z)-eicosenoyl-CoA + 0.0005 (11Z,14Z)-eicosadienoyl-CoA + 0.0005 (11Z,14Z,17Z)-eicosatrienoyl-CoA + 0.0005 (13Z)-docosenoyl-CoA + 0.0005 (13Z)-eicosenoyl-CoA + 0.0005 (13Z)-octadecenoyl-CoA + 0.0005 (13Z,16Z)-docosadienoyl-CoA + 0.0005 (15Z)-tetracosenoyl-CoA + 0.0124 (4Z,7Z,10Z,13Z,16Z)-docosapentaenoyl-CoA + 0.0269 (4Z,7Z,10Z,13Z,16Z,19Z)-docosahexaenoyl-CoA + 0.0005 (5Z,8Z,11Z)-eicosatrienoyl-CoA + 0.0043 (5Z,8Z,11Z,14Z,17Z)-eicosapentaenoyl-CoA + 0.0005 (6Z,9Z)-octadecadienoyl-CoA + 0.0027 (6Z,9Z,12Z,15Z)-octadecatetraenoyl-CoA + 0.0005 (6Z,9Z,12Z,15Z,18Z)-tetracosapentaenoyl-CoA + 0.0005 (6Z,9Z,12Z,15Z,18Z,21Z)-tetracosahexaenoyl-CoA + 0.0005 (7Z)-octadecenoyl-CoA + 0.0005 (7Z)-tetradecenoyl-CoA + 0.0031 (7Z,10Z,13Z,16Z)-docosatetraenoyl-CoA + 0.0101 (7Z,10Z,13Z,16Z,19Z)-docosapentaenoyl-CoA + 0.0005 (8Z,11Z)-eicosadienoyl-CoA + 0.0179 (8Z,11Z,14Z,17Z)-eicosatetraenoyl-CoA + 0.0005 (9E)-octadecenoyl-CoA + 0.0005 (9E)-tetradecenoyl-CoA + 0.0005 (9Z,12Z,15Z,18Z)-tetracosatetraenoyl-CoA + 0.0005 (9Z,12Z,15Z,18Z,21Z)-tetracosapentaenoyl-CoA + 0.0005 10,13,16,19-docosatetraenoyl-CoA + 0.0005 10,13,16-docosatrienoyl-CoA + 0.0005 12,15,18,21-tetracosatetraenoyl-CoA + 0.0005 13,16,19-docosatrienoyl-CoA + 0.0005 5-tetradecenoyl-CoA + 0.0053 7-hexadecenoyl-CoA + 0.0005 9-eicosenoyl-CoA + 0.0005 9-heptadecenoyl-CoA + 0.2118 arachidonyl-CoA + 0.0266 cis-vaccenoyl-CoA + 0.0228 dihomo-gamma-linolenoyl-CoA + 0.0005 docosanoyl-CoA + 0.0005 eicosanoyl-CoA + 0.0012 gamma-linolenoyl-CoA + 0.0005 heneicosanoyl-CoA + 0.0005 heptadecanoyl-CoA + 0.0005 hexacosanoyl-CoA + 0.0005 hexacosenoyl-CoA + 0.0005 lauroyl-CoA + 0.0019 linolenoyl-CoA + 0.0678 linoleoyl-CoA + 0.0056 myristoyl-CoA + 0.0005 nonadecanoyl-CoA + 0.136 oleoyl-CoA + 0.0005 palmitoleoyl-CoA + 0.0678 palmitoyl-CoA + 0.0005 pentadecanoyl-CoA + 0.3553 stearoyl-CoA + 0.0005 tetracosanoyl-CoA + 0.0005 tricosanoyl-CoA + 0.0005 tridecanoyl-CoA → acyl-CoA-LD-PI pool  (cytosol)

8. HMR_0553
   0.0001 (10Z)-heptadecenoyl-CoA + 0.0001 (11Z)-docosenoyl-CoA + 0.0001 (11Z)-eicosenoyl-CoA + 0.0001 (11Z,14Z)-eicosadienoyl-CoA + 0.0001 (11Z,14Z,17Z)-eicosatrienoyl-CoA + 0.0001 (13Z)-docosenoyl-CoA + 0.0001 (13Z)-eicosenoyl-CoA + 0.0001 (13Z)-octadecenoyl-CoA + 0.0001 (13Z,16Z)-docosadienoyl-CoA + 0.0001 (15Z)-tetracosenoyl-CoA + 0.0016 (4Z,7Z,10Z,13Z,16Z)-docosapentaenoyl-CoA + 0.0081 (4Z,7Z,10Z,13Z,16Z,19Z)-docosahexaenoyl-CoA + 0.0001 (5Z,8Z,11Z)-eicosatrienoyl-CoA + 0.0003 (5Z,8Z,11Z,14Z,17Z)-eicosapentaenoyl-CoA + 0.0001 (6Z,9Z)-octadecadienoyl-CoA + 0.0025 (6Z,9Z,12Z,15Z)-octadecatetraenoyl-CoA + 0.0001 (6Z,9Z,12Z,15Z,18Z)-tetracosapentaenoyl-CoA + 0.0001 (6Z,9Z,12Z,15Z,18Z,21Z)-tetracosahexaenoyl-CoA + 0.0001 (7Z)-octadecenoyl-CoA + 0.0001 (7Z)-tetradecenoyl-CoA + 0.0032 (7Z,10Z,13Z,16Z)-docosatetraenoyl-CoA + 0.0018 (7Z,10Z,13Z,16Z,19Z)-docosapentaenoyl-CoA + 0.0001 (8Z,11Z)-eicosadienoyl-CoA + 0.0001 (8Z,11Z,14Z,17Z)-eicosatetraenoyl-CoA + 0.0001 (9E)-octadecenoyl-CoA + 0.0001 (9E)-tetradecenoyl-CoA + 0.0001 (9Z,12Z,15Z,18Z)-tetracosatetraenoyl-CoA + 0.0001 (9Z,12Z,15Z,18Z,21Z)-tetracosapentaenoyl-CoA + 0.0001 10,13,16,19-docosatetraenoyl-CoA + 0.0001 10,13,16-docosatrienoyl-CoA + 0.0001 12,15,18,21-tetracosatetraenoyl-CoA + 0.0001 13,16,19-docosatrienoyl-CoA + 0.0001 5-tetradecenoyl-CoA + 0.0229 7-hexadecenoyl-CoA + 0.0001 9-eicosenoyl-CoA + 0.0001 9-heptadecenoyl-CoA + 0.0521 arachidonyl-CoA + 0.0217 cis-vaccenoyl-CoA + 0.0023 dihomo-gamma-linolenoyl-CoA + 0.0001 docosanoyl-CoA + 0.0001 eicosanoyl-CoA + 0.003 gamma-linolenoyl-CoA + 0.0001 heneicosanoyl-CoA + 0.0001 heptadecanoyl-CoA + 0.0001 hexacosanoyl-CoA + 0.0001 hexacosenoyl-CoA + 0.0001 lauroyl-CoA + 0.0119 linolenoyl-CoA + 0.281 linoleoyl-CoA + 0.0024 myristoyl-CoA + 0.0001 nonadecanoyl-CoA + 0.4226 oleoyl-CoA + 0.0001 palmitoleoyl-CoA + 0.12 palmitoyl-CoA + 0.0001 pentadecanoyl-CoA + 0.0384 stearoyl-CoA + 0.0001 tetracosanoyl-CoA + 0.0001 tricosanoyl-CoA + 0.0001 tridecanoyl-CoA → acyl-CoA-bile-PC pool  (cytosol)

9. HMR_0559
   0.0005 1-acylglycerol-3P-10,13,16,19-doco + 0.0005 1-acylglycerol-3P-10,13,16-docosa + 0.0005 1-acylglycerol-3P-10-heptade + 0.0005 1-acylglycerol-3P-11,14,17-eico + 0.0005 1-acylglycerol-3P-11,14-eicosa + 0.0005 1-acylglycerol-3P-11-docose + 0.0005 1-acylglycerol-3P-11-eico + 0.0005 1-acylglycerol-3P-12,15,18,21-tetra + 0.0005 1-acylglycerol-3P-13,16,19-doco + 0.0005 1-acylglycerol-3P-13,16-docosa + 0.0005 1-acylglycerol-3P-13-docose + 0.0005 1-acylglycerol-3P-13-eicose + 0.0005 1-acylglycerol-3P-13-octade + 0.0005 1-acylglycerol-3P-15-tetra + 0.0269 1-acylglycerol-3P-4,7,10,13,16,19-doco + 0.0124 1-acylglycerol-3P-4,7,10,13,16-docosa + 0.0043 1-acylglycerol-3P-5,8,11,14,17-eico + 0.0005 1-acylglycerol-3P-5,8,11-eico + 0.0005 1-acylglycerol-3P-5-tetrade + 0.0005 1-acylglycerol-3P-6,9,12,15,18,21-tetra + 0.0005 1-acylglycerol-3P-6,9,12,15,18-tetraco + 0.0027 1-acylglycerol-3P-6,9,12,15-octa + 0.0005 1-acylglycerol-3P-6,9-octa + 0.0101 1-acylglycerol-3P-7,10,13,16,19-docosa + 0.0031 1-acylglycerol-3P-7,10,13,16-docosa + 0.0053 1-acylglycerol-3P-7-hexade + 0.0005 1-acylglycerol-3P-7-octade + 0.0005 1-acylglycerol-3P-7-tetrade + 0.0179 1-acylglycerol-3P-8,11,14,17-eico + 0.0005 1-acylglycerol-3P-8,11-eico + 0.0005 1-acylglycerol-3P-9,12,15,18,21-tetra + 0.0005 1-acylglycerol-3P-9,12,15,18-tetraco + 0.0005 1-acylglycerol-3P-9-eicose + 0.0005 1-acylglycerol-3P-9-heptade + 0.0005 1-acylglycerol-3P-9-octade + 0.0005 1-acylglycerol-3P-9-tetrade + 0.2118 1-acylglycerol-3P-arach + 0.0266 1-acylglycerol-3P-cis-vac + 0.0228 1-acylglycerol-3P-dihomo-gamma + 0.0005 1-acylglycerol-3P-docosa + 0.0005 1-acylglycerol-3P-eico + 0.0012 1-acylglycerol-3P-gamma-lin + 0.0005 1-acylglycerol-3P-heneico + 0.0005 1-acylglycerol-3P-heptade + 0.0005 1-acylglycerol-3P-hexacosa + 0.0005 1-acylglycerol-3P-hexecose + 0.0005 1-acylglycerol-3P-laur + 0.0678 1-acylglycerol-3P-lin + 0.0019 1-acylglycerol-3P-linolen + 0.0056 1-acylglycerol-3P-myrist + 0.0005 1-acylglycerol-3P-nanode + 0.136 1-acylglycerol-3P-ol + 0.0678 1-acylglycerol-3P-palm + 0.0005 1-acylglycerol-3P-palmn + 0.0005 1-acylglycerol-3P-pentade + 0.3553 1-acylglycerol-3P-stea + 0.0005 1-acylglycerol-3P-tetraco + 0.0005 1-acylglycerol-3P-trico + 0.0005 1-acylglycerol-3P-tridec → 1-acylglycerol-3P-LD-PI pool  (cytosol)

10. HMR_0560
   0.002 1-acylglycerol-3P-10,13,16,19-doco + 0.002 1-acylglycerol-3P-10,13,16-docosa + 0.002 1-acylglycerol-3P-10-heptade + 0.002 1-acylglycerol-3P-11,14,17-eico + 0.002 1-acylglycerol-3P-11,14-eicosa + 0.002 1-acylglycerol-3P-11-docose + 0.002 1-acylglycerol-3P-11-eico + 0.002 1-acylglycerol-3P-12,15,18,21-tetra + 0.002 1-acylglycerol-3P-13,16,19-doco + 0.002 1-acylglycerol-3P-13,16-docosa + 0.002 1-acylglycerol-3P-13-docose + 0.002 1-acylglycerol-3P-13-eicose + 0.002 1-acylglycerol-3P-13-octade + 0.002 1-acylglycerol-3P-15-tetra + 0.003 1-acylglycerol-3P-4,7,10,13,16,19-doco + 0.002 1-acylglycerol-3P-4,7,10,13,16-docosa + 0.0068 1-acylglycerol-3P-5,8,11,14,17-eico + 0.002 1-acylglycerol-3P-5,8,11-eico + 0.002 1-acylglycerol-3P-5-tetrade + 0.002 1-acylglycerol-3P-6,9,12,15,18,21-tetra + 0.002 1-acylglycerol-3P-6,9,12,15,18-tetraco + 0.002 1-acylglycerol-3P-6,9,12,15-octa + 0.002 1-acylglycerol-3P-6,9-octa + 0.002 1-acylglycerol-3P-7,10,13,16,19-docosa + 0.002 1-acylglycerol-3P-7,10,13,16-docosa + 0.0358 1-acylglycerol-3P-7-hexade + 0.002 1-acylglycerol-3P-7-octade + 0.002 1-acylglycerol-3P-7-tetrade + 0.002 1-acylglycerol-3P-8,11,14,17-eico + 0.002 1-acylglycerol-3P-8,11-eico + 0.002 1-acylglycerol-3P-9,12,15,18,21-tetra + 0.002 1-acylglycerol-3P-9,12,15,18-tetraco + 0.002 1-acylglycerol-3P-9-eicose + 0.002 1-acylglycerol-3P-9-heptade + 0.002 1-acylglycerol-3P-9-octade + 0.002 1-acylglycerol-3P-9-tetrade + 0.0136 1-acylglycerol-3P-arach + 0.0453 1-acylglycerol-3P-cis-vac + 0.002 1-acylglycerol-3P-dihomo-gamma + 0.002 1-acylglycerol-3P-docosa + 0.002 1-acylglycerol-3P-eico + 0.002 1-acylglycerol-3P-gamma-lin + 0.002 1-acylglycerol-3P-heneico + 0.002 1-acylglycerol-3P-heptade + 0.002 1-acylglycerol-3P-hexacosa + 0.002 1-acylglycerol-3P-hexecose + 0.002 1-acylglycerol-3P-laur + 0.025 1-acylglycerol-3P-lin + 0.0075 1-acylglycerol-3P-linolen + 0.011 1-acylglycerol-3P-myrist + 0.002 1-acylglycerol-3P-nanode + 0.061 1-acylglycerol-3P-ol + 0.557 1-acylglycerol-3P-palm + 0.002 1-acylglycerol-3P-palmn + 0.002 1-acylglycerol-3P-pentade + 0.138 1-acylglycerol-3P-stea + 0.002 1-acylglycerol-3P-tetraco + 0.002 1-acylglycerol-3P-trico + 0.002 1-acylglycerol-3P-tridec → 1-acylglycerol-3P-LD-SM pool  (cytosol)

11. HMR_0561
   0.0001 1-acylglycerol-3P-10,13,16,19-doco + 0.0001 1-acylglycerol-3P-10,13,16-docosa + 0.0001 1-acylglycerol-3P-10-heptade + 0.0001 1-acylglycerol-3P-11,14,17-eico + 0.0001 1-acylglycerol-3P-11,14-eicosa + 0.0001 1-acylglycerol-3P-11-docose + 0.0001 1-acylglycerol-3P-11-eico + 0.0001 1-acylglycerol-3P-12,15,18,21-tetra + 0.0001 1-acylglycerol-3P-13,16,19-doco + 0.0001 1-acylglycerol-3P-13,16-docosa + 0.0001 1-acylglycerol-3P-13-docose + 0.0001 1-acylglycerol-3P-13-eicose + 0.0001 1-acylglycerol-3P-13-octade + 0.0001 1-acylglycerol-3P-15-tetra + 0.0081 1-acylglycerol-3P-4,7,10,13,16,19-doco + 0.0016 1-acylglycerol-3P-4,7,10,13,16-docosa + 0.0003 1-acylglycerol-3P-5,8,11,14,17-eico + 0.0001 1-acylglycerol-3P-5,8,11-eico + 0.0001 1-acylglycerol-3P-5-tetrade + 0.0001 1-acylglycerol-3P-6,9,12,15,18,21-tetra + 0.0001 1-acylglycerol-3P-6,9,12,15,18-tetraco + 0.0025 1-acylglycerol-3P-6,9,12,15-octa + 0.0001 1-acylglycerol-3P-6,9-octa + 0.0018 1-acylglycerol-3P-7,10,13,16,19-docosa + 0.0032 1-acylglycerol-3P-7,10,13,16-docosa + 0.0229 1-acylglycerol-3P-7-hexade + 0.0001 1-acylglycerol-3P-7-octade + 0.0001 1-acylglycerol-3P-7-tetrade + 0.0001 1-acylglycerol-3P-8,11,14,17-eico + 0.0001 1-acylglycerol-3P-8,11-eico + 0.0001 1-acylglycerol-3P-9,12,15,18,21-tetra + 0.0001 1-acylglycerol-3P-9,12,15,18-tetraco + 0.0001 1-acylglycerol-3P-9-eicose + 0.0001 1-acylglycerol-3P-9-heptade + 0.0001 1-acylglycerol-3P-9-octade + 0.0001 1-acylglycerol-3P-9-tetrade + 0.0521 1-acylglycerol-3P-arach + 0.0217 1-acylglycerol-3P-cis-vac + 0.0023 1-acylglycerol-3P-dihomo-gamma + 0.0001 1-acylglycerol-3P-docosa + 0.0001 1-acylglycerol-3P-eico + 0.003 1-acylglycerol-3P-gamma-lin + 0.0001 1-acylglycerol-3P-heneico + 0.0001 1-acylglycerol-3P-heptade + 0.0001 1-acylglycerol-3P-hexacosa + 0.0001 1-acylglycerol-3P-hexecose + 0.0001 1-acylglycerol-3P-laur + 0.281 1-acylglycerol-3P-lin + 0.0119 1-acylglycerol-3P-linolen + 0.0024 1-acylglycerol-3P-myrist + 0.0001 1-acylglycerol-3P-nanode + 0.4226 1-acylglycerol-3P-ol + 0.12 1-acylglycerol-3P-palm + 0.0001 1-acylglycerol-3P-palmn + 0.0001 1-acylglycerol-3P-pentade + 0.0384 1-acylglycerol-3P-stea + 0.0001 1-acylglycerol-3P-tetraco + 0.0001 1-acylglycerol-3P-trico + 0.0001 1-acylglycerol-3P-tridec → 1-acylglycerol-3P-bile-PC pool  (cytosol)

12. HMR_5238
   LDL remnant → 25 2-lysolecithin pool + apoB100 + 110 CDP-diacylglycerol-LD-PI pool + 425 PC-LD pool + 30 PE-LD pool + 160 SM pool  (lysosome)

13. HMR_5247
   chylomicron remnant [lysosome] → 2-lysolecithin pool [lysosome] + apoB48 [lysosome] + apoE [lysosome] + 2 cholesterol [lysosome] + 3 cholesterol-ester pool [lysosome] + PC-LD pool [lysosome] + PE-LD pool [lysosome] + PI pool [lysosome] + PS-LD pool [lysosome] + SM pool [cytosol] + 90 TAG-LD pool [lysosome]

14. HMR_0031
   0.19 1,2-diacylglycerol-LD-TAG pool + 0.0014 1-acyl-PE pool + 0.0024 1-radyl-2-acyl-sn-glycero-3-phosphocholine + 0.0006 2-lysolecithin pool + 0.005 cholesterol + 0.34 cholesterol-ester pool + 0.005 fatty acid-LD-TG1 pool + 0.0008 O-1-alk-1-enyl-2-acyl-sn-glycero-3-phosphoethanolamine + 0.0092 PC-LD pool + 0.0034 PE-LD pool + 0.0016 PI pool + 0.0002 PS-LD pool + 0.0004 SM pool + 0.44 TAG-LD pool → lipid droplet  (cytosol)
   Genes: PLIN3 or PLIN2 or BSCL2 or FITM2

15. (arm) (arm_HMR_0032)
   lipid droplet → pmet_HMR_0032  (cytosol)
   Genes: PRKACA or PRKACB or PPP1CA or PPP1CC or PPP1CB

16. (No1) (HMR_0032No1)
   0.00050186 prot_P17612 [extracellular] + pmet_HMR_0032 [cytosol] → 0.19 1,2-diacylglycerol-LD-TAG pool [cytosol] + 0.0014 1-acyl-PE pool [cytosol] + 0.0024 1-radyl-2-acyl-sn-glycero-3-phosphocholine [cytosol] + 0.0006 2-lysolecithin pool [cytosol] + 0.005 cholesterol [cytosol] + 0.34 cholesterol-ester pool [cytosol] + 0.005 fatty acid-LD-TG1 pool [cytosol] + 0.0008 O-1-alk-1-enyl-2-acyl-sn-glycero-3-phosphoethanolamine [cytosol] + 0.0092 PC-LD pool [cytosol] + 0.0034 PE-LD pool [cytosol] + 0.0016 PI pool [cytosol] + 0.0002 PS-LD pool [cytosol] + 0.0004 SM pool [cytosol] + 0.44 TAG-LD pool [cytosol]
   Genes: PRKACA

17. (No2) (HMR_0032No2)
   0.00050186 prot_P22694 [extracellular] + pmet_HMR_0032 [cytosol] → 0.19 1,2-diacylglycerol-LD-TAG pool [cytosol] + 0.0014 1-acyl-PE pool [cytosol] + 0.0024 1-radyl-2-acyl-sn-glycero-3-phosphocholine [cytosol] + 0.0006 2-lysolecithin pool [cytosol] + 0.005 cholesterol [cytosol] + 0.34 cholesterol-ester pool [cytosol] + 0.005 fatty acid-LD-TG1 pool [cytosol] + 0.0008 O-1-alk-1-enyl-2-acyl-sn-glycero-3-phosphoethanolamine [cytosol] + 0.0092 PC-LD pool [cytosol] + 0.0034 PE-LD pool [cytosol] + 0.0016 PI pool [cytosol] + 0.0002 PS-LD pool [cytosol] + 0.0004 SM pool [cytosol] + 0.44 TAG-LD pool [cytosol]
   Genes: PRKACB

18. (No3) (HMR_0032No3)
   1.634e-06 prot_P62136 [extracellular] + pmet_HMR_0032 [cytosol] → 0.19 1,2-diacylglycerol-LD-TAG pool [cytosol] + 0.0014 1-acyl-PE pool [cytosol] + 0.0024 1-radyl-2-acyl-sn-glycero-3-phosphocholine [cytosol] + 0.0006 2-lysolecithin pool [cytosol] + 0.005 cholesterol [cytosol] + 0.34 cholesterol-ester pool [cytosol] + 0.005 fatty acid-LD-TG1 pool [cytosol] + 0.0008 O-1-alk-1-enyl-2-acyl-sn-glycero-3-phosphoethanolamine [cytosol] + 0.0092 PC-LD pool [cytosol] + 0.0034 PE-LD pool [cytosol] + 0.0016 PI pool [cytosol] + 0.0002 PS-LD pool [cytosol] + 0.0004 SM pool [cytosol] + 0.44 TAG-LD pool [cytosol]
   Genes: PPP1CA

19. (No4) (HMR_0032No4)
   1.634e-06 prot_P36873 [extracellular] + pmet_HMR_0032 [cytosol] → 0.19 1,2-diacylglycerol-LD-TAG pool [cytosol] + 0.0014 1-acyl-PE pool [cytosol] + 0.0024 1-radyl-2-acyl-sn-glycero-3-phosphocholine [cytosol] + 0.0006 2-lysolecithin pool [cytosol] + 0.005 cholesterol [cytosol] + 0.34 cholesterol-ester pool [cytosol] + 0.005 fatty acid-LD-TG1 pool [cytosol] + 0.0008 O-1-alk-1-enyl-2-acyl-sn-glycero-3-phosphoethanolamine [cytosol] + 0.0092 PC-LD pool [cytosol] + 0.0034 PE-LD pool [cytosol] + 0.0016 PI pool [cytosol] + 0.0002 PS-LD pool [cytosol] + 0.0004 SM pool [cytosol] + 0.44 TAG-LD pool [cytosol]
   Genes: PPP1CC

20. (No5) (HMR_0032No5)
   1.634e-06 prot_P62140 [extracellular] + pmet_HMR_0032 [cytosol] → 0.19 1,2-diacylglycerol-LD-TAG pool [cytosol] + 0.0014 1-acyl-PE pool [cytosol] + 0.0024 1-radyl-2-acyl-sn-glycero-3-phosphocholine [cytosol] + 0.0006 2-lysolecithin pool [cytosol] + 0.005 cholesterol [cytosol] + 0.34 cholesterol-ester pool [cytosol] + 0.005 fatty acid-LD-TG1 pool [cytosol] + 0.0008 O-1-alk-1-enyl-2-acyl-sn-glycero-3-phosphoethanolamine [cytosol] + 0.0092 PC-LD pool [cytosol] + 0.0034 PE-LD pool [cytosol] + 0.0016 PI pool [cytosol] + 0.0002 PS-LD pool [cytosol] + 0.0004 SM pool [cytosol] + 0.44 TAG-LD pool [cytosol]
   Genes: PPP1CB

21. HMR_10016
   0.0778 alanine + 0.0531 arginine + 0.0373 asparagine + 0.0547 aspartate + 0.014 cysteine + 0.0778 glutamate + 0.0442 glutamine + 0.0697 glycine + 0.0205 histidine + 0.0502 isoleucine + 0.095 leucine + 0.0716 lysine + 0.023 methionine + 0.0363 phenylalanine + 0.0499 proline + 0.0679 serine + 0.0526 threonine + 0.0096 tryptophan + 0.0274 tyrosine + 0.0674 valine → protein pool  (cytosol)

22. HMR_10018
   0.41 choline + CTP + 0.38 ethanolamine + 0.1 inositol + 0.11 serine + phosphatidate → CMP + PPi + phosphatidyl pool  (cytosol)

23. HMR_10020
   0.004256 (S)-dihydroorotate + 0.001372 2,3-bisphospho-D-glycerate + 0.002171 3-phospho-D-glycerate + 0.002548 3-phosphoserine + 0.000168 acetyl-CoA + 0.003295 ADP + 0.004615 AKG + 0.040409 alanine + 0.000243 AMP + 0.001476 arginine + 0.001245 asparagine + 0.086401 aspartate + 0.027057 ATP + 0.003381 citrate + 0.023369 CoA + 0.005194 CTP + 0.000486 cysteine + 0.000214 dCMP + 0.009415 DHAP + 0.008772 fructose-1,6-bisphosphate + 0.000562 fructose-6-phosphate + 0.002808 fumarate + 0.000816 GAP + 0.000174 GDP + 0.003908 glucose-6-phosphate + 0.36912 glutamate + 0.099753 glutamine + 0.021499 glycine + 0.000104 GMP + 0.017868 GSH + 0.000104 GSSG + 0.00392 GTP + 0.002374 histidine + 0.000185 isocitrate + 0.010185 isoleucine + 0.010185 leucine + 0.00293 lysine + 0.008043 malate + 0.0037 methionine + 0.002907 NAD+ + 0.000434 NADH + 0.000162 NADP+ + 0.000376 NADPH + 0.004864 phenylalanine + 0.010237 phenylpyruvate + 0.007133 proline + 0.034017 pyruvate + 0.000162 ribose-5-phosphate + 0.028134 serine + 0.038748 threonine + 0.001042 tryptophan + 0.005431 tyrosine + 0.00077 UDP + 0.00883 UDP-glucose + 0.000567 UDP-glucuronate + 0.051926 UDP-N-acetylglucosamine + 0.010208 UTP + 0.008761 valine → metabolite pool  (cytosol)

24. HMR_0556
   0.0005 1-acylglycerol-3P-10,13,16,19-doco + 0.0005 1-acylglycerol-3P-10,13,16-docosa + 0.0005 1-acylglycerol-3P-10-heptade + 0.0005 1-acylglycerol-3P-11,14,17-eico + 0.0005 1-acylglycerol-3P-11,14-eicosa + 0.0005 1-acylglycerol-3P-11-docose + 0.0005 1-acylglycerol-3P-11-eico + 0.0005 1-acylglycerol-3P-12,15,18,21-tetra + 0.0005 1-acylglycerol-3P-13,16,19-doco + 0.0005 1-acylglycerol-3P-13,16-docosa + 0.0005 1-acylglycerol-3P-13-docose + 0.0005 1-acylglycerol-3P-13-eicose + 0.0005 1-acylglycerol-3P-13-octade + 0.0005 1-acylglycerol-3P-15-tetra + 0.0252 1-acylglycerol-3P-4,7,10,13,16,19-doco + 0.0039 1-acylglycerol-3P-4,7,10,13,16-docosa + 0.0109 1-acylglycerol-3P-5,8,11,14,17-eico + 0.0005 1-acylglycerol-3P-5,8,11-eico + 0.0005 1-acylglycerol-3P-5-tetrade + 0.0005 1-acylglycerol-3P-6,9,12,15,18,21-tetra + 0.0005 1-acylglycerol-3P-6,9,12,15,18-tetraco + 0.0026 1-acylglycerol-3P-6,9,12,15-octa + 0.0005 1-acylglycerol-3P-6,9-octa + 0.0056 1-acylglycerol-3P-7,10,13,16,19-docosa + 0.0011 1-acylglycerol-3P-7,10,13,16-docosa + 0.0105 1-acylglycerol-3P-7-hexade + 0.0005 1-acylglycerol-3P-7-octade + 0.0005 1-acylglycerol-3P-7-tetrade + 0.0178 1-acylglycerol-3P-8,11,14,17-eico + 0.0005 1-acylglycerol-3P-8,11-eico + 0.0005 1-acylglycerol-3P-9,12,15,18,21-tetra + 0.0005 1-acylglycerol-3P-9,12,15,18-tetraco + 0.0005 1-acylglycerol-3P-9-eicose + 0.0005 1-acylglycerol-3P-9-heptade + 0.0005 1-acylglycerol-3P-9-octade + 0.0005 1-acylglycerol-3P-9-tetrade + 0.0709 1-acylglycerol-3P-arach + 0.0271 1-acylglycerol-3P-cis-vac + 0.0228 1-acylglycerol-3P-dihomo-gamma + 0.0005 1-acylglycerol-3P-docosa + 0.0005 1-acylglycerol-3P-eico + 0.0036 1-acylglycerol-3P-gamma-lin + 0.0005 1-acylglycerol-3P-heneico + 0.0005 1-acylglycerol-3P-heptade + 0.0005 1-acylglycerol-3P-hexacosa + 0.0005 1-acylglycerol-3P-hexecose + 0.0005 1-acylglycerol-3P-laur + 0.2479 1-acylglycerol-3P-lin + 0.0047 1-acylglycerol-3P-linolen + 0.0054 1-acylglycerol-3P-myrist + 0.0005 1-acylglycerol-3P-nanode + 0.1143 1-acylglycerol-3P-ol + 0.2781 1-acylglycerol-3P-palm + 0.0005 1-acylglycerol-3P-palmn + 0.0005 1-acylglycerol-3P-pentade + 0.1271 1-acylglycerol-3P-stea + 0.0005 1-acylglycerol-3P-tetraco + 0.0005 1-acylglycerol-3P-trico + 0.0005 1-acylglycerol-3P-tridec → 1-acylglycerol-3P-LD-PC pool  (cytosol)

25. HMR_0686
   fatty acid-LD-TG2 pool → 0.0001 (10Z)-heptadecenoic acid + 0.0001 (11Z,14Z)-eicosadienoic acid + 0.0001 (11Z,14Z,17Z)-eicosatrienoic acid + 0.0001 (13Z)-eicosenoic acid + 0.0001 (13Z)-octadecenoic acid + 0.0001 (13Z,16Z)-docosadienoic acid + 0.0016 (4Z,7Z,10Z,13Z,16Z)-DPA + 0.0001 (6Z,9Z)-octadecadienoic acid + 0.0001 (6Z,9Z,12Z,15Z,18Z)-TPA + 0.0001 (6Z,9Z,12Z,15Z,18Z,21Z)-THA + 0.0001 (7Z)-octadecenoic acid + 0.0001 (7Z)-tetradecenoic acid + 0.0001 (9E)-tetradecenoic acid + 0.0001 (9Z,12Z,15Z,18Z)-TTA + 0.0001 (9Z,12Z,15Z,18Z,21Z)-TPA + 0.0001 10,13,16,19-docosatetraenoic acid + 0.0001 10,13,16-docosatriynoic acid + 0.0001 12,15,18,21-tetracosatetraenoic acid + 0.0001 13,16,19-docosatrienoic acid + 0.0001 7-palmitoleic acid + 0.0001 8,11-eicosadienoic acid + 0.0001 9-eicosenoic acid + 0.0001 9-heptadecylenic acid + 0.0032 adrenic acid + 0.0521 arachidonate + 0.0001 behenic acid + 0.0001 cerotic acid + 0.0001 cis-cetoleic acid + 0.0001 cis-erucic acid + 0.0001 cis-gondoic acid + 0.0217 cis-vaccenic acid + 0.0081 DHA + 0.0023 dihomo-gamma-linolenate + 0.0018 DPA + 0.0001 eicosanoate + 0.0001 elaidate + 0.0003 EPA + 0.003 gamma-linolenate + 0.0001 henicosanoic acid + 0.0001 lauric acid + 0.0001 lignocerate + 0.281 linoleate + 0.0119 linolenate + 0.0001 margaric acid + 0.0001 mead acid + 0.0024 myristic acid + 0.0001 nervonic acid + 0.0001 nonadecylic acid + 0.4226 oleate + 0.0001 omega-3-arachidonic acid + 0.12 palmitate + 0.0229 palmitolate + 0.0001 pentadecylic acid + 0.0001 physeteric acid + 0.0384 stearate + 0.0025 stearidonic acid + 0.0001 tricosanoic acid + 0.0001 tridecylic acid + 0.0001 ximenic acid  (cytosol)

26. HMR_10019
   H2O + 3 palmitate + sn-glycerol-3-phosphate + 0.27 stearate → Pi + fatty acid pool  (cytosol)

27. (arm) (arm_HMR_0010)
   1-acylglycerol-VLDL pool + H2O → pmet_HMR_0010  (cytosol)
   Genes: MGLL or ABHD12 or ABHD6

28. (No1) (HMR_0010No1)
   0.00024582 prot_Q99685 [extracellular] + pmet_HMR_0010 [cytosol] → fatty acid-LD-TG1 pool [cytosol] + glycerol [cytosol]
   Genes: MGLL

29. (No2) (HMR_0010No2)
   0.00024582 prot_Q8N2K0 [extracellular] + pmet_HMR_0010 [cytosol] → fatty acid-LD-TG1 pool [cytosol] + glycerol [cytosol]
   Genes: ABHD12

30. (No3) (HMR_0010No3)
   0.00024582 prot_Q9BV23 [extracellular] + pmet_HMR_0010 [cytosol] → fatty acid-LD-TG1 pool [cytosol] + glycerol [cytosol]
   Genes: ABHD6

Genes: PLIN3, PLIN2, BSCL2, FITM2, MGLL, ABHD12, ABHD6, PRKACA, PRKACB, PPP1CA, PPP1CC, PPP1CB